Fructose and mannose metabolism in Escherichia coli P0302308 5
Subsystem of AGORA2 Escherichia coli P0302308 5, a genome-scale metabolic model of Escherichia coli P0302308 5, version 2.01. It holds 18 reactions and 16 genes.

reaction | equation | compartment | EC | gene rule | PMID
FBA2: D-Fructose 1-Phosphate D-Glyceraldehyde-3-Phosphate-Lyase | D-Fructose 1-phosphate <-> Dihydroxyacetone phosphate + D-Glyceraldehyde | cytosol | 4.1.2.13 | ECP03023085_RS17765 | -
FCLPA: L-fuculose 1-phosphate aldolase | L-Fuculose 1-phosphate <-> Dihydroxyacetone phosphate + (S)-lactaldehyde | cytosol | 4.1.2.17 | ECP03023085_RS17050 | -
RMPA: Rhamnulose-1-phosphate aldolase | L-Rhamnulose 1-phosphate <-> Dihydroxyacetone phosphate + (S)-lactaldehyde | cytosol | 4.1.2.19 | ECP03023085_RS23095 | -
FCI: L-fucose isomerase | L-fucose <-> L-fuculose | cytosol | 5.3.1.25 | ECP03023085_RS17080 | -
FCLK: L-fuculokinase | ATP + L-fuculose -> ADP + L-Fuculose 1-phosphate + H+ | cytosol | 2.7.1.51 | ECP03023085_RS17085 | -
HEX4: Hexokinase (D-Mannose:ATP) | ATP + D-Mannose -> ADP + H+ + D-Mannose 6-phosphate | cytosol | 2.7.1.1, 2.7.1.7 | - | -
MAN6PI: Mannose-6-Phosphate Isomerase | D-Mannose 6-phosphate <-> D-Fructose 6-phosphate | cytosol | 5.3.1.8 | ECP03023085_RS10420 or ECP03023085_RS12900 | -
M1PD: mannitol-1-phosphate 5-dehydrogenase | D-Mannitol 1-phosphate + NAD+ <-> D-Fructose 6-phosphate + H+ + NADH | cytosol | 1.1.1.17 | ECP03023085_RS21640 | -
SBTPD: sorbitol-6-phosphate dehydrogenase | NAD+ + D-Sorbitol 6-phosphate <-> D-Fructose 6-phosphate + H+ + NADH | cytosol | 1.1.1.140 | ECP03023085_RS16525 | -
PMANM: Phosphomannomutase | D-Mannose 1-phosphate <-> D-Mannose 6-phosphate | cytosol | 5.4.2.8 | ECP03023085_RS12895 | -
MAN1PT2: Mannose-1-Phosphate Guanylyltransferase (GDP) | GDP + H+ + D-Mannose 1-phosphate -> GDP-alpha-D-mannose(2-) + phosphate | cytosol | 2.7.7.22 | ECP03023085_RS12900 | -
GMAND: GDP-D-Mannose Dehydratase | GDP-alpha-D-mannose(2-) -> GDP-4-dehydro-6-deoxy-alpha-D-mannose(2-) + H2O | cytosol | 4.2.1.47 | ECP03023085_RS12920 | -
GFUCS: GDP-L-Fucose Synthase | GDP-4-dehydro-6-deoxy-alpha-D-mannose(2-) + H+ + NADPH -> GDP-L-fucose(2-) + NADP+ | cytosol | 1.1.1.271 | ECP03023085_RS12915 | -
MANA4: Alpha-galactosidase (EC 3.2.1.22) | H2O + mannotriose (beta-1,4) <-> D-Galactose + Melibiose | cytosol | 3.2.1.22 | ECP03023085_RS24500 | -
RMI: L-rhamnose isomerase | L-Rhamnose <-> L-Rhamnulose | cytosol | 5.3.1.14 | ECP03023085_RS23100 | -
RMK: rhamnulokinase | ATP + L-Rhamnulose -> ADP + H+ + L-Rhamnulose 1-phosphate | cytosol | 2.7.1.5 | ECP03023085_RS23105 | -
XYLI2: xylose isomerase | D-glucose <-> D-Fructose | cytosol | 5.3.1.5 | ECP03023085_RS21430 | -
HEX7: Hexokinase (D-Fructose:ATP) | ATP + D-Fructose -> ADP + D-Fructose 6-phosphate + H+ | cytosol | 2.7.1.1, 2.7.1.4 | - | -